Generic genome-scale metabolic model of Homo sapiens (QuantitativeBiology/ai-hackathon-humangem): Glutathione metabolism
Organism: Homo sapiens
17 reactions and 32 genes.

- formylglutathione + H+ + NADH <-> hydroxymethylglutathione + NAD+ in the cytosol. S-(hydroxymethyl)glutathione dehydrogenase (EC 1.1.1.284), encoded by ADH5. PMID 18288723. Rhea 19985; KEGG R06983; MetaNetX MNXR146812.
- formylglutathione + H2O -> formate + GSH + H+ in the cytosol. S-Formylglutathione hydrolase (EC 3.1.2.12), encoded by ESD. PMID 18288723. Rhea 14961; KEGG R00527; MetaNetX MNXR104357.
- 2 GSH + H2O2 -> GSSG + 2 H2O in the cytosol. glutathione:hydrogen-peroxide oxidoreductase (EC 1.11.1.9, 1.11.1.24, 1.11.1.25, 1.11.1.26, 1.11.1.27, 1.11.1.28, 1.11.1.29), encoded by GPX7 or PRDX1 or PRDX6 or PRDX5 or GPX8 or PRDX3 or GPX4 or PRDX2 or GPX2 or GPX6 or GPX3 or GPX5 or GPX1. PMID 12427732, 2229017, 25178, 28781, 4209402, 6882790, 7437054. Rhea 16834, 16833; KEGG R00274; MetaNetX MNXR100446.
- GSSG + H+ + NADH -> 2 GSH + NAD+ in the cytosol. glutathione:NAD+ oxidoreductase (EC 1.8.1.7), encoded by GSR. PMID 10781871, 12821209, 237878, 31912, 4380255, 8981046, 9621574. Rhea 75699; KEGG R00094; MetaNetX MNXR100097.
- GSH + H2O -> cys-gly + glutamate in the cytosol. glutathione gamma-glutamylaminopeptidase (EC 2.3.2.2, 3.4.11.4), encoded by GGT5 or GGT1 or GGTLC2 or GGT7 or GGT6 or GGTLC3. PMID 1968061, 3511062. Rhea 28807; KEGG R00494; MetaNetX MNXR100136.
- cys-gly + H2O -> cysteine + glycine in the cytosol. L-cysteinylglycine dipeptidase (EC 3.4.11.1, 3.4.11.2), encoded by LAP3 or NPEPPS or ANPEP. PMID 16189153, 9751082. Rhea 28783; KEGG R00899; MetaNetX MNXR95828.
- ATP + cysteine + glutamate -> ADP + gamma-glutamyl-cysteine + H+ + Pi in the cytosol. L-glutamate:L-cysteine gamma-ligase (ADP-forming) (EC 6.3.2.2), encoded by GCLC and GCLM. PMID 10218110, 10978506. Rhea 13285; KEGG R00894; MetaNetX MNXR100074.
- ATP + gamma-glutamyl-cysteine + glycine -> ADP + GSH + H+ + Pi in the cytosol. gamma-L-glutamyl-L-cysteine:glycine ligase (ADP-forming) (EC 6.3.2.3), encoded by GSS. PMID 10978506, 11080313, 2888673. Rhea 13558, 13557; KEGG R00497; MetaNetX MNXR100450.
- alanine [cytosol] + GSH [cytosol] -> (5-L-glutamyl)-L-amino acid [extracellular] + cys-gly [extracellular]. gamma-glutamyltransferase (alanine) (EC 2.3.2.2), encoded by GGT5 or GGT1 or GGTLC2 or GGT7 or GGTLC1 or GGT6. MetaNetX MNXR100452.
- (5-L-glutamyl)-L-amino acid [extracellular] -> 5-oxoproline [cytosol] + alanine [cytosol]. gamma-glutamylcyclotransferase ((5-L-glutamyl)-L-amino acid) (EC 4.3.2.9), encoded by GGCT or GGACT. MetaNetX MNXR143124.
- 5-oxoproline + ATP + 2 H2O -> ADP + glutamate + H+ + Pi in the cytosol. 5-oxo-L-proline amidohydrolase (ATP-hydrolysing) (EC 3.5.2.9), encoded by OPLAH. PMID 10078874, 9516961. Rhea 10348; KEGG R00251; MetaNetX MNXR138674.
- cys-gly + H2O -> cysteine + glycine in the extracellular. L-cysteinylglycine dipeptidase (EC 3.4.11.1, 3.4.11.2), encoded by LAP3 or NPEPPS or ANPEP. PMID 16189153, 9751082. Rhea 28783; KEGG R00899; MetaNetX MNXR95828.
- gamma-glutamyl-cysteine -> 5-oxoproline + cysteine in the cytosol. gamma-glutamylcyclotransferase (gamma-glutamyl-cysteine) (EC 4.3.2.9), encoded by GGCT or GGACT. PMID 6137189. KEGG R02743; MetaNetX MNXR139137.
- 2 GSH + H2O2 -> GSSG + 2 H2O in the extracellular. glutathione:hydrogen-peroxide oxidoreductase (EC 1.11.1.9, 1.11.1.24, 1.11.1.25, 1.11.1.26, 1.11.1.27, 1.11.1.28, 1.11.1.29), encoded by GPX7 or PRDX1 or PRDX6 or PRDX5 or GPX8 or GPX4 or PRDX2 or GPX2 or GPX6 or GPX3 or GPX5 or GPX1. PMID 12427732, 2229017, 25178, 28781, 4209402, 6882790, 7437054. Rhea 16834, 16833; KEGG R00274; MetaNetX MNXR100446.
- GSH + H2O -> cys-gly + glutamate in the extracellular. glutathione gamma-glutamylaminopeptidase (EC 2.3.2.2, 3.4.11.4), encoded by GGT5 or GGT1 or GGTLC2 or GGT7 or GGT6 or GGTLC3. PMID 1968061, 3511062. Rhea 28807; KEGG R00494; MetaNetX MNXR100136.
- GSSG + H+ + NADH -> 2 GSH + NAD+ in the mitochondria. glutathione:NAD+ oxidoreductase (EC 1.8.1.7), encoded by GSR. PMID 10781871, 12821209, 237878, 31912, 4380255, 8981046, 9621574. Rhea 75699; KEGG R00094; MetaNetX MNXR100097.
- 2 GSH + H2O2 -> GSSG + 2 H2O in the mitochondria. glutathione:hydrogen-peroxide oxidoreductase (EC 1.11.1.9, 1.11.1.24, 1.11.1.25, 1.11.1.26, 1.11.1.27, 1.11.1.28, 1.11.1.29), encoded by GPX7 or PRDX1 or PRDX6 or PRDX5 or GPX8 or PRDX3 or GPX4 or PRDX2 or GPX2 or GPX6 or GPX3 or GPX5 or GPX1. PMID 12427732, 2229017, 25178, 28781, 4209402, 6882790, 7437054. Rhea 16834, 16833; KEGG R00274; MetaNetX MNXR100446.

Genes: GSR, OPLAH, ADH5, ESD, GPX7, PRDX1, PRDX6, PRDX5, GPX8, PRDX3, GPX4, PRDX2, GPX2, GPX6, GPX3, GPX5, GPX1, GGT5, GGT1, GGTLC2, GGT7, GGT6, GGTLC3, GCLC, GCLM, GSS, LAP3, NPEPPS, ANPEP, GGCT, GGACT, GGTLC1